One subsystem of AGORA2 Citrobacter freundii GTC 09479, a genome-scale metabolic model of Citrobacter freundii GTC 09479, version 2.01: 39 reactions and 71 genes.

reaction | equation | compartment | EC | gene rule | PMID
6-phospho-beta-glucosidase | H2O + Salicin 6-phosphate → 2-(Hydroxymethyl)phenol + D-Glucose 6-phosphate | cytosol | 3.2.1.86 | JMV71_RS13700 [WP_003843452.1] or WP_003847214.1 or H262_RS03795 or WP_003846391.1 or H262_RS07165 or WP_003846598.1 | -
alpha-D-Glucose 6-phosphate ketol-isomerase | D-Glucose 6-phosphate ⇌ beta-D-glucose 6-phosphate | cytosol | 5.3.1.9 | WP_003845667.1 or H262_RS10395 or H262_RS15595 or WP_003837342.1 or pgi [WP_003031668.1] | -
beta-D-Glucose 6-phosphate ketol-isomerase | beta-D-glucose 6-phosphate ⇌ D-Fructose 6-phosphate | cytosol | 5.3.1.9 | WP_003837342.1 or pgi [WP_003031668.1] or H262_RS10395 or WP_003845667.1 or H262_RS15595 | -
Phosphofructokinase | ATP + D-Fructose 6-phosphate → ADP + D-Fructose 1,6-bisphosphate + H+ | cytosol | 2.7.1.11 | 1288347.3.32_23.peg or 1288347.3.4456_22.peg | -
Fructose-Bisphosphate Aldolase | D-Fructose 1,6-bisphosphate ⇌ Dihydroxyacetone phosphate + Glyceraldehyde 3-phosphate | cytosol | 4.1.2.13 | 1288347.3.1070_4.peg or 1288347.3.3125_5.peg | -
Triose-Phosphate Isomerase | Dihydroxyacetone phosphate ⇌ Glyceraldehyde 3-phosphate | cytosol | 5.3.1.1 | 1288347.3.4451_45.peg | -
Glyceraldehyde-3-Phosphate Dehydrogenase | Glyceraldehyde 3-phosphate + NAD+ + phosphate ⇌ 3-Phospho-D-glyceroyl phosphate + H+ + NADH | cytosol | 1.2.1.12, 1.2.1.59 | 1288347.3.3371_11.peg or 1288347.3.399_11.peg | -
Acylphosphatase | 3-Phospho-D-glyceroyl phosphate + H2O → 3-Phospho-D-glycerate + H+ + phosphate | cytosol | 3.6.1.7 | H262_RS04970 | -
Phosphoglycerate Kinase | 3-Phospho-D-glycerate + ATP ⇌ 3-Phospho-D-glyceroyl phosphate + ADP | cytosol | 2.7.2.3 | 1288347.3.3124_30.peg | -
Diphosphoglyceromutase | 3-Phospho-D-glyceroyl phosphate ⇌ 2,3-bisphosphonato-D-glycerate(5-) + H+ | cytosol | 5.4.2.4 | H262_RS17755 | -
Phosphoglycerate Mutase | D-Glycerate 2-phosphate ⇌ 3-Phospho-D-glycerate | cytosol | 5.4.2.1, 5.4.2.11, 5.4.2.12 | 1288347.3.1277_34.peg or 1288347.3.2239_33.peg or 1288347.3.2458_33.peg or 1288347.3.3475_33.peg | -
Fructose-Bisphosphatase | D-Fructose 1,6-bisphosphate + H2O → D-Fructose 6-phosphate + phosphate | cytosol | 3.1.3.11 | 1288347.3.1770_8.peg or 1288347.3.4446_10.peg | -
Glucose-6-Phosphate Isomerase | D-Glucose 6-phosphate ⇌ D-Fructose 6-phosphate | cytosol | 5.3.1.9 | 1288347.3.1448_27.peg or 1288347.3.2491_28.peg or 1288347.3.2492_27.peg | -
phosphoglucomutase | beta D-Glucose 1-phosphate ⇌ beta-D-glucose 6-phosphate | cytosol | 5.4.2.2 | (H262_RS19920 or WP_003843966.1) or (H262_RS19920 or WP_003843966.1) | -
Phosphoglucomutase | D-Glucose 1-phosphate ⇌ D-Glucose 6-phosphate | cytosol | 5.4.2.2, 5.4.2.5, 5.4.2.8 | WP_003843966.1 or H262_RS19920 | -
Salicin 6 phosphate glucohydrolase | H2O + Salicin 6-phosphate → 2-(Hydroxymethyl)phenol + beta-D-glucose 6-phosphate | cytosol | 3.2.1.86 | H262_RS06210 or (H262_RS07165 or WP_003846598.1 or H262_RS03795 or WP_003846391.1 or WP_003847214.1 or JMV71_RS13700 [WP_003843452.1]) or (WP_003847214.1 or JMV71_RS13700 [WP_003843452.1] or H262_RS07165 or WP_003846598.1 or WP_003846391.1 or H262_RS03795) | -
Arbutin 6-phosphate glucohydrolase | Arbutin 6-phosphate + H2O → D-Glucose 6-phosphate + Hydroquinone | cytosol | 3.2.1.86 | H262_RS03795 or WP_003846391.1 or WP_003846598.1 or H262_RS07165 or JMV71_RS13700 [WP_003843452.1] or WP_003847214.1 | -
Arbutin 6-phosphate glucohydrolase | Arbutin 6-phosphate + H2O → beta-D-glucose 6-phosphate + Hydroquinone | cytosol | 3.2.1.86 | H262_RS06210 or (WP_003846391.1 or H262_RS03795 or H262_RS07165 or WP_003846598.1 or JMV71_RS13700 [WP_003843452.1] or WP_003847214.1) or (JMV71_RS13700 [WP_003843452.1] or WP_003847214.1 or WP_003846391.1 or H262_RS03795 or H262_RS07165 or WP_003846598.1) | -
alpha-D-Hexose 1-phosphate 1,6-phosphomutase | alpha-D-Hexose 1-phosphate ⇌ alpha-D-Hexose 6-phosphate | cytosol | - | H262_RS19920 or WP_003843966.1 | -
alcohol dehydrogenase (ethanol) | Ethanol + NAD+ ⇌ Acetaldehyde + H+ + NADH | cytosol | 1.1.1.1, 1.1.1.71 | (H262_RS16365 or H262_RS14290 or H262_RS20005 or JMV71_RS11640 [WP_003843945.1] or H262_RS19585) or (H262_RS14290 or H262_RS16365 or H262_RS19585 or JMV71_RS11640 [WP_003843945.1] or H262_RS20005) | -
Aldehyde Dehydrogenase (Acetaldehyde, NAD) | Acetaldehyde + H2O + NAD+ → Acetate + 2 H+ + NADH | cytosol | 1.2.1.3, 1.2.1.5 | gapA [WP_003030697.1] or aldB [WP_003837670.1] or WP_003843758.1 or JMV71_RS06625 [WP_003038014.1] | -
Acetyl Coenzyme A Synthetase | Acetate + ATP + CoA → Acetyl-CoA + AMP + Diphosphate | cytosol | 6.2.1.1 | WP_003844734.1 or H262_RS15365 | -
pyruvate dehydrogenase (dihydrolipoamide) reversible | S-Acetyldihydrolipoamide + CoA ⇌ Acetyl-CoA + dihydrolipoamide | cytosol | 2.3.1.12 | H262_RS09935 | -
pyruvate dehydrogenase (dihydrolipoamide dehydrogenase) | dihydrolipoamide + NAD+ → H+ + lipoamide + NADH | cytosol | 1.8.1.4 | H262_RS09930 or H262_RS09930 or H262_RS02525 | -
Thiamin diphosphate carboxylase | Acetaldehyde + Thiamine diphosphate ⇌ Hydroxy ethyl Thiamin diphosphate | cytosol | - | H262_RS13485 or H262_RS13485 | -
6-phospho-beta-glucosidase | 6-Phospho-beta-D-glucosyl-(1,4)-D-glucose + H2O → D-Glucose 6-phosphate + D-glucose | cytosol | 3.2.1.86 | (WP_003847214.1 or JMV71_RS13700 [WP_003843452.1] or H262_RS07165 or WP_003846598.1 or H262_RS03795 or WP_003846391.1) or (H262_RS07165 or WP_003846598.1 or WP_003846391.1 or H262_RS03795 or WP_003847214.1 or JMV71_RS13700 [WP_003843452.1]) | -
aldose 1-epimerase (glucose), reversible | beta D-glucose ⇌ D-glucose | cytosol | 5.1.3.3 | (H262_RS11675 or WP_003847917.1) or H262_RS11660 | -
Hexokinase (D-Glucose:ATP) | ATP + D-glucose → ADP + D-Glucose 6-phosphate + H+ | cytosol | 2.7.1.1, 2.7.1.2 | glk [WP_003028256.1] or H262_RS13475 | -
Enolase | D-Glycerate 2-phosphate ⇌ H2O + Phosphoenolpyruvate | cytosol | 4.2.1.11 | 1288347.3.3280_3.peg | -
Pyruvate Kinase | ADP + H+ + Phosphoenolpyruvate → ATP + Pyruvate | cytosol | 2.7.1.40 | 1288347.3.808_36.peg or 1288347.3.87_36.peg | -
L-Lactate Dehydrogenase | L-lactate + NAD+ ⇌ H+ + NADH + Pyruvate | cytosol | 1.1.1.27 | H262_RS16430 or H262_RS16430 | -
phosphoenolpyruvate synthase | ATP + H2O + Pyruvate → AMP + 2 H+ + Phosphoenolpyruvate + phosphate | cytosol | 2.7.9.2 | ppsA [WP_003836625.1] or H262_RS22365 | -
fructose-1-phosphate kinase | ATP + D-Fructose 1-phosphate → ADP + D-Fructose 1,6-bisphosphate + H+ | cytosol | 2.7.1.56 | ((fruK [WP_003027446.1] or H262_RS12475) and unknown gene) or (H262_RS11670 or WP_003845362.1) | -
Glucose-1-phosphatase, irreversible | D-Glucose 1-phosphate + H2O → D-glucose + phosphate | cytosol | - | H262_RS05095 or WP_003028663.1 | -
glucose-1-phosphate adenylyltransferase | ATP + D-Glucose 1-phosphate + H+ → ADP alpha-D-glucoside(2-) + Diphosphate | cytosol | 2.7.7.27 | (glgC [WP_003023489.1] or H262_RS00025) and unknown gene | -
ATPD-glucose 6-phosphotransferase | ATP + beta D-glucose → ADP + beta-D-glucose 6-phosphate + H+ | cytosol | 2.7.1.1 | H262_RS13475 or glk [WP_003028256.1] | -
3-Phospho-D-erythronate hydro-lyase | 3-Phospho-D-erythronate ⇌ H2O + Phosphoenol-4-deoxy-3-tetrulosonate | cytosol | - | H262_RS12915 or WP_003845097.1 | -
Phosphofructokinase | ATP + D-Tagatose 6-phosphate → ADP + H+ + D-Tagatose 1,6-biphosphate | cytosol | 2.7.1.11 | ((H262_RS12475 or fruK [WP_003027446.1]) and unknown gene) or H262_RS00765 or WP_003841326.1 or (H262_RS11670 or WP_003845362.1) | -
D-Glyceraldehyde:NAD+ Oxidoreductase Ec:1.2.1.3 | D-Glyceraldehyde + H2O + NAD+ ⇌ D-glycerate + 2 H+ + NADH | cytosol | 1.2.1.3 | WP_003843758.1 or JMV71_RS06625 [WP_003038014.1] or gapA [WP_003030697.1] or aldB [WP_003837670.1] | -

Genes: JMV71_RS13700, WP_003847214.1, H262_RS03795, WP_003846391.1, H262_RS07165, WP_003846598.1, H262_RS06210, WP_003844734.1, H262_RS15365, H262_RS04970, H262_RS19920, WP_003843966.1, H262_RS16365, H262_RS14290, H262_RS20005, JMV71_RS11640, H262_RS19585, gapA, aldB, WP_003843758.1, JMV71_RS06625, H262_RS17755, 1288347.3.3280_3.peg, 1288347.3.1070_4.peg, 1288347.3.3125_5.peg, 1288347.3.1770_8.peg, 1288347.3.4446_10.peg, fruK, H262_RS12475, H262_RS11670, WP_003845362.1, H262_RS05095, WP_003028663.1, WP_003845667.1, H262_RS10395, H262_RS15595, WP_003837342.1, pgi, H262_RS11675, WP_003847917.1, H262_RS11660, 1288347.3.3371_11.peg, 1288347.3.399_11.peg, glgC, H262_RS00025, glk, H262_RS13475, H262_RS16430, H262_RS09935, H262_RS09930, H262_RS02525, H262_RS12915, WP_003845097.1, 1288347.3.32_23.peg, 1288347.3.4456_22.peg, H262_RS00765, WP_003841326.1, 1288347.3.1448_27.peg, 1288347.3.2491_28.peg, 1288347.3.2492_27.peg, 1288347.3.3124_30.peg, 1288347.3.1277_34.peg, 1288347.3.2239_33.peg, 1288347.3.2458_33.peg, 1288347.3.3475_33.peg, ppsA, H262_RS22365, 1288347.3.808_36.peg, 1288347.3.87_36.peg, H262_RS13485, 1288347.3.4451_45.peg

Subsystem: Glycolysis/gluconeogenesis